Pathway: Base excision repair - Bifidobacterium animalis subsp. lactis Bl12
KEGG pathway bani03410
Organism: Bifidobacterium animalis subsp. lactis Bl12 (Prokaryotes > Bacteria > Actinomycetota > Bifidobacterium)
Projected from a reference pathway through KEGG orthologs, so not all of it need apply to this organism.
Class: Genetic Information Processing > Replication and repair

Base excision repair (BER) is the predominant DNA damage repair pathway for the processing of small base lesions, derived from oxidation and alkylation damages. BER is normally defined as DNA repair initiated by lesion-specific DNA glycosylases and completed by either of the two sub-pathways: short-patch BER where only one nucleotide is replaced and long-patch BER where 2-13 nucleotides are replaced. Each sub-pathway of BER relies on the formation of protein complexes that assemble at the site of the DNA lesion and facilitate repair in a coordinated fashion. This process of complex formation appears to provide an increase in specificity and efficiency to the BER pathway, thereby facilitating the maintenance of genome integrity by preventing the accumulation of highly toxic repair intermediates.

Genes
  nth (BL12_07305): endonuclease III [K10773; EC 3.2.2.-, 4.2.99.18]
  BL12_03270: uracil-DNA glycosylase [K03648; EC 3.2.2.27]
  BL12_06745: A/G-specific adenine glycosylase [K03575; EC 3.2.2.31]
  BL12_05705: exodeoxyribonuclease III [K01142; EC 3.1.11.2]
  ligA (BL12_03480): NAD-dependent DNA ligase LigA [K01972; EC 6.5.1.2]
